Generated by homology with MetaCyc database (JunGeng/Microbiota-D3): pyrimidine deoxyribonucleotides biosynthesis from CTP
Organism: Granulicatella elegans ATCC 700633
3 reactions and 2 genes.

- ATP + dTDP -> ADP + dTTP in the system. dTDP kinase (EC 2.7.4.6), encoded by WP_006703291.1.
- ATP + dCDP -> ADP + dCTP in the system. dCDP kinase (EC 2.7.4.6), encoded by WP_006703291.1.
- dUMP + (-)CH2H4folate -> DIHYDROFOLATE-GLU-N + dTMP in the system. dTMP synthase;thymidylate synthase;5,10-methylenetetrahydrofolate:dUMP C-methyltransferase (EC 2.1.1.45), encoded by WP_006702472.1.